Reactions with no subsystem in Rhodotorula toruloides NP11 (part 4 of 6)
Subsystem of Rhodosporidium toruloides-GEM_v1.3.0 (ranaabarghout/kinGEMs), a genome-scale metabolic model of Rhodotorula toruloides NP11. It holds 976 reactions and 255 genes.

448. PC phospholipase B (1-18:0, 2-18:2), endoplasmic reticulum membrane
   phosphatidylcholine (1-18:0, 2-18:2) + H2O -> linoleate + H+ + 1-acylglycerophosphocholine (18:0)  (endoplasmic reticulum membrane)
   Genes: RHTO_01001

449. PE (1-18:0, 2-18:1) diacylglycerol (1-18:0, 2-18:1) acyltransferase, endoplasmic reticulum membrane
   diglyceride (1-18:0, 2-18:1) + phosphatidylethanolamine (1-18:0, 2-18:1) -> triglyceride (1-18:0, 2-18:1, 3-18:1) + 1-acylglycerophosphoethanolamine (18:0)  (endoplasmic reticulum membrane)
   Genes: RHTO_01945

450. PE methyltransferase (1-18:0, 2-18:1), endoplasmic reticulum membrane
   S-adenosyl-L-methionine + phosphatidylethanolamine (1-18:0, 2-18:1) -> H+ + S-adenosyl-L-homocysteine + phosphatidyl-N-methylethanolamine (1-18:0, 2-18:1)  (endoplasmic reticulum membrane)
   Genes: RHTO_03783

451. phosphatidyl-N-methylethanolamine methyltransferase (1-18:0, 2-18:1), endoplasmic reticulum membrane
   S-adenosyl-L-methionine + phosphatidyl-N-methylethanolamine (1-18:0, 2-18:1) -> H+ + S-adenosyl-L-homocysteine + phosphatidyl-N,N-dimethylethanolamine (1-18:0, 2-18:1)  (endoplasmic reticulum membrane)
   Genes: RHTO_03783

452. phosphatidyl-N,N-dimethylethanolamine methyltransferase (1-18:0, 2-18:1), endoplasmic reticulum membrane
   S-adenosyl-L-methionine + phosphatidyl-N,N-dimethylethanolamine (1-18:0, 2-18:1) -> H+ + S-adenosyl-L-homocysteine + phosphatidylcholine (1-18:0, 2-18:1)  (endoplasmic reticulum membrane)
   Genes: RHTO_03783

453. PC phospholipase B (1-18:0, 2-18:1), endoplasmic reticulum membrane
   H2O + phosphatidylcholine (1-18:0, 2-18:1) -> H+ + oleate + 1-acylglycerophosphocholine (18:0)  (endoplasmic reticulum membrane)
   Genes: RHTO_01001

454. PE methyltransferase (1-16:0, 2-18:3), endoplasmic reticulum membrane
   phosphatidylethanolamine (1-16:0, 2-18:3) + S-adenosyl-L-methionine -> phosphatidyl-N-methylethanolamine (1-16:0, 2-18:3) + H+ + S-adenosyl-L-homocysteine  (endoplasmic reticulum membrane)
   Genes: RHTO_03783

455. phosphatidyl-N-methylethanolamine methyltransferase (1-16:0, 2-18:3), endoplasmic reticulum membrane
   phosphatidyl-N-methylethanolamine (1-16:0, 2-18:3) + S-adenosyl-L-methionine -> phosphatidyl-N,N-dimethylethanolamine (1-16:0, 2-18:3) + H+ + S-adenosyl-L-homocysteine  (endoplasmic reticulum membrane)
   Genes: RHTO_03783

456. phosphatidyl-N,N-dimethylethanolamine methyltransferase (1-16:0, 2-18:3), endoplasmic reticulum membrane
   phosphatidyl-N,N-dimethylethanolamine (1-16:0, 2-18:3) + S-adenosyl-L-methionine -> phosphatidylcholine (1-16:0, 2-18:3) + H+ + S-adenosyl-L-homocysteine  (endoplasmic reticulum membrane)
   Genes: RHTO_03783

457. PC phospholipase B (1-16:0, 2-18:3), endoplasmic reticulum membrane
   phosphatidylcholine (1-16:0, 2-18:3) + H2O -> linolenate + H+ + 1-acylglycerophosphocholine (16:0)  (endoplasmic reticulum membrane)
   Genes: RHTO_01001

458. PE methyltransferase (1-16:0, 2-18:2), endoplasmic reticulum membrane
   phosphatidylethanolamine (1-16:0, 2-18:2) + S-adenosyl-L-methionine -> phosphatidyl-N-methylethanolamine (1-16:0, 2-18:2) + H+ + S-adenosyl-L-homocysteine  (endoplasmic reticulum membrane)
   Genes: RHTO_03783

459. phosphatidyl-N-methylethanolamine methyltransferase (1-16:0, 2-18:2), endoplasmic reticulum membrane
   phosphatidyl-N-methylethanolamine (1-16:0, 2-18:2) + S-adenosyl-L-methionine -> phosphatidyl-N,N-dimethylethanolamine (1-16:0, 2-18:2) + H+ + S-adenosyl-L-homocysteine  (endoplasmic reticulum membrane)
   Genes: RHTO_03783

460. phosphatidyl-N,N-dimethylethanolamine methyltransferase (1-16:0, 2-18:2), endoplasmic reticulum membrane
   phosphatidyl-N,N-dimethylethanolamine (1-16:0, 2-18:2) + S-adenosyl-L-methionine -> phosphatidylcholine (1-16:0, 2-18:2) + H+ + S-adenosyl-L-homocysteine  (endoplasmic reticulum membrane)
   Genes: RHTO_03783

461. PE methyltransferase (1-16:0, 2-18:1), endoplasmic reticulum membrane
   S-adenosyl-L-methionine + phosphatidylethanolamine (1-16:0, 2-18:1) -> H+ + S-adenosyl-L-homocysteine + phosphatidyl-N-methylethanolamine (1-16:0, 2-18:1)  (endoplasmic reticulum membrane)
   Genes: RHTO_03783

462. phosphatidyl-N-methylethanolamine methyltransferase (1-16:0, 2-18:1), endoplasmic reticulum membrane
   S-adenosyl-L-methionine + phosphatidyl-N-methylethanolamine (1-16:0, 2-18:1) -> H+ + S-adenosyl-L-homocysteine + phosphatidyl-N,N-dimethylethanolamine (1-16:0, 2-18:1)  (endoplasmic reticulum membrane)
   Genes: RHTO_03783

463. phosphatidyl-N,N-dimethylethanolamine methyltransferase (1-16:0, 2-18:1), endoplasmic reticulum membrane
   S-adenosyl-L-methionine + phosphatidyl-N,N-dimethylethanolamine (1-16:0, 2-18:1) -> H+ + S-adenosyl-L-homocysteine + phosphatidylcholine (1-16:0, 2-18:1)  (endoplasmic reticulum membrane)
   Genes: RHTO_03783

464. PC phospholipase B (1-16:0, 2-18:1), endoplasmic reticulum membrane
   H2O + phosphatidylcholine (1-16:0, 2-18:1) -> H+ + oleate + 1-acylglycerophosphocholine (16:0)  (endoplasmic reticulum membrane)
   Genes: RHTO_01001

465. 1-acyl-sn-glycerol-3-phosphate acyltransferase (1-18:0, 2-18:1), endoplasmic reticulum membrane
   oleoyl-CoA + 1-acyl-sn-glycerol 3-phosphate (18:0) -> CoA + phosphatidate (1-18:0, 2-18:1)  (endoplasmic reticulum membrane)
   Genes: RHTO_05332 or RHTO_06718

466. r_0127_reverse
   CoA + ergosteryl oleate -> oleoyl-CoA + ergosterol  (endoplasmic reticulum membrane)
   Genes: RHTO_00726

467. r_0128_reverse
   CoA + fecosteryl oleate -> oleoyl-CoA + fecosterol  (endoplasmic reticulum membrane)
   Genes: RHTO_00726

468. r_0129_reverse
   CoA + lanosteryl oleate -> oleoyl-CoA + lanosterol  (endoplasmic reticulum membrane)
   Genes: RHTO_00726

469. r_0130_reverse
   CoA + zymosteryl oleate -> oleoyl-CoA + zymosterol  (endoplasmic reticulum membrane)
   Genes: RHTO_00726

470. r_0131_reverse
   CoA + episteryl palmitoleate -> palmitoleoyl-CoA(4-) + episterol  (endoplasmic reticulum membrane)
   Genes: RHTO_00726

471. r_0132_reverse
   CoA + ergosteryl palmitoleate -> palmitoleoyl-CoA(4-) + ergosterol  (endoplasmic reticulum membrane)
   Genes: RHTO_00726

472. r_0133_reverse
   CoA + fecosteryl palmitoleate -> palmitoleoyl-CoA(4-) + fecosterol  (endoplasmic reticulum membrane)
   Genes: RHTO_00726

473. r_0134_reverse
   CoA + lanosteryl palmitoleate -> palmitoleoyl-CoA(4-) + lanosterol  (endoplasmic reticulum membrane)
   Genes: RHTO_00726

474. r_0135_reverse
   CoA + zymosteryl palmitoleate -> palmitoleoyl-CoA(4-) + zymosterol  (endoplasmic reticulum membrane)
   Genes: RHTO_00726

475. r_0137_reverse
   6-(alpha-D-glucosaminyl)-O-acyl-1-phosphatidyl-1D-myo-inositol + CoA -> 6-(alpha-D-glucosaminyl)-1-phosphatidyl-1D-myo-inositol + palmitoyl-CoA  (endoplasmic reticulum)
   Genes: RHTO_01266

476. r_0518_reverse
   6-(alpha-D-glucosaminyl)-1-phosphatidyl-1D-myo-inositol + acetate + H+ -> 6-(N-acetyl-alpha-D-glucosaminyl)-1-phosphatidyl-1D-myo-inositol + H2O  (endoplasmic reticulum)
   Genes: RHTO_07749

477. r_0146_reverse
   7,8-diaminononanoate + S-adenosyl-4-methylthio-2-oxobutanoate -> 8-amino-7-oxononanoate + S-adenosyl-L-methionine  (cytoplasm)
   Genes: RHTO_02358

478. r_0150_reverse
   ADP + GDP -> AMP + GTP  (mitochondrion)
   Genes: RHTO_02749

479. r_0189_reverse
   urea + ureidoglycolic acid -> allantoate + H2O  (cytoplasm)
   Genes: RHTO_08154

480. r_0190_reverse
   allantoate + H+ -> allantoin + H2O  (cytoplasm)
   Genes: RHTO_00639

481. r_0204_reverse
   2 ADP + 2 H+ -> H2O + P(1),P(4)-bis(5'-adenosyl) tetraphosphate  (cytoplasm)
   Genes: RHTO_07257

482. r_0218_reverse
   L-glutamate + oxaloacetate -> 2-oxoglutarate + L-aspartate  (peroxisome)
   Genes: RHTO_00425

483. r_0229_reverse
   biotin + 2 H+ -> dethiobiotin + polysulphur  (cytoplasm)
   Genes: RHTO_00205

484. r_0280_reverse
   isocitrate -> cis-aconitate + H2O  (mitochondrion)
   Genes: RHTO_00539 or RHTO_08030

485. r_0302_reverse
   cis-aconitate + H2O -> citrate  (mitochondrion)
   Genes: RHTO_00539 or RHTO_08030

486. r_0295_reverse
   diphosphate + octadecaprenyl diphosphate -> heptadecaprenyl diphosphate + isopentenyl diphosphate  (lipid particle)
   Genes: RHTO_05050

487. r_0294_reverse
   diphosphate + heptadecaprenyl diphosphate -> hexadecaprenyl diphosphate + isopentenyl diphosphate  (lipid particle)
   Genes: RHTO_05050

488. r_0319_reverse
   dehydro-D-arabinono-1,4-lactone + hydrogen peroxide -> D-arabinono-1,4-lactone + oxygen  (cytoplasm)
   Genes: RHTO_01742

489. r_0326_reverse
   ammonium + dUMP -> dCMP + H+ + H2O  (cytoplasm)
   Genes: RHTO_00239

490. DNA pseudoreaction
   0.0023 dAMP + 0.0037 dCMP + 0.0037 dGMP + 0.0023 dTMP -> DNA  (cytoplasm)
   Note: Modeling reaction

491. r_0330_reverse
   ADP + dGDP -> ATP + dGMP  (cytoplasm)
   Genes: RHTO_00759

492. r_0349_reverse
   H+ + N-carbamoyl-L-aspartate -> (S)-dihydroorotate + H2O  (cytoplasm)
   Genes: RHTO_04690

493. r_0356_reverse
   2,3-bisphospho-D-glyceric acid + H+ -> 1,3-bisphospho-D-glycerate  (cytoplasm)
   Genes: RHTO_07773

494. r_0486_reverse
   1,3-bisphospho-D-glycerate + H+ + NADH -> glyceraldehyde 3-phosphate + NAD + phosphate  (cytoplasm)
   Genes: RHTO0S_19e00408g or RHTO_01292 or RHTO_03746

495. r_0450_reverse
   dihydroxyacetone phosphate + glyceraldehyde 3-phosphate -> D-fructose 1,6-bisphosphate  (cytoplasm)
   Genes: RHTO_03043

496. r_1049_reverse
   glyceraldehyde 3-phosphate + sedoheptulose 7-phosphate -> D-xylulose 5-phosphate + ribose-5-phosphate  (cytoplasm)
   Genes: RHTO_03248 or RHTO_03251

497. r_0984_reverse
   D-xylulose 5-phosphate -> D-ribulose 5-phosphate  (cytoplasm)
   Genes: RHTO_05984

498. r_0907_reverse
   ribose-5-phosphate -> alpha-D-ribose 1-phosphate(2-)  (cytoplasm)
   Genes: RHTO_01766 or RHTO_07820

499. r_0949_reverse
   alpha-D-ribose 1-phosphate(2-) + guanine -> guanosine + phosphate  (cytoplasm)
   Genes: RHTO_05997

500. r_0951_reverse
   alpha-D-ribose 1-phosphate(2-) + hypoxanthine -> inosine + phosphate  (cytoplasm)
   Genes: RHTO_05997

501. y200010_reverse
   alpha-D-ribose 1-phosphate(2-) + H+ + nicotinate -> nicotinate D-ribonucleoside + phosphate  (cytoplasm)
   Genes: RHTO_05997

502. r_0982_reverse
   ribose-5-phosphate -> D-ribulose 5-phosphate  (cytoplasm)
   Genes: RHTO_06311

503. r_1050_reverse
   D-fructose 6-phosphate + glyceraldehyde 3-phosphate -> D-erythrose 4-phosphate + D-xylulose 5-phosphate  (cytoplasm)
   Genes: RHTO_03248 or RHTO_03251

504. r_0990_reverse
   D-erythrose 4-phosphate + dihydroxyacetone phosphate -> sedoheptulose 1,7-bisphosphate  (cytoplasm)
   Genes: RHTO_03043

505. r_1048_reverse
   D-erythrose 4-phosphate + D-fructose 6-phosphate -> glyceraldehyde 3-phosphate + sedoheptulose 7-phosphate  (cytoplasm)
   Genes: RHTO_06955

506. r_1054_reverse
   glyceraldehyde 3-phosphate -> dihydroxyacetone phosphate  (cytoplasm)
   Genes: RHTO_01329

507. r_0322_reverse
   D-glyceraldehyde + dihydroxyacetone phosphate -> D-fructose 1-phosphate  (cytoplasm)
   Genes: RHTO_03043

508. r_0366_reverse
   H2O + phosphoenolpyruvate -> 2-phospho-D-glyceric acid  (cytoplasm)
   Genes: RHTO_00323

509. r_0893_reverse
   2-phospho-D-glyceric acid -> 3-phosphonato-D-glycerate(3-)  (cytoplasm)
   Genes: RHTO_04793 or RHTO_07535 or RHTO_07773

510. r_0892_reverse
   3-phosphonato-D-glycerate(3-) + ATP -> 1,3-bisphospho-D-glycerate + ADP  (cytoplasm)
   Genes: RHTO0S_30e00254g or RHTO_00033

511. r_0447_reverse
   10-formyl-THF + ADP + phosphate -> ATP + formate + THF  (mitochondrion)
   Genes: RHTO_02988

512. r_0455_reverse
   FAD + succinate -> FADH2 + fumarate  (cytoplasm)
   Genes: RHTO_01560

513. r_0152_reverse
   AMP + fumarate -> adenylo-succinate  (cytoplasm)
   Genes: RHTO_00111

514. r_0207_reverse
   fumarate + L-arginine -> (N(omega)-L-arginino)succinic acid  (cytoplasm)
   Genes: RHTO_00558

515. r_0208_reverse
   (N(omega)-L-arginino)succinic acid + AMP + diphosphate + H+ -> ATP + L-aspartate + L-citrulline  (cytoplasm)
   Genes: RHTO_05147

516. r_0467_reverse
   D-fructose 6-phosphate -> D-glucose 6-phosphate  (cytoplasm)
   Genes: RHTO_04058

517. r_0483_reverse
   glutathione disulfide + 2 H2O -> 2 glutathione + hydrogen peroxide  (cytoplasm)
   Genes: RHTO_00225 or RHTO_07569

518. Glutathione-specific gamma-glutamylcyclotransferase (Gamma-GCG) (EC 4.3.2.-)
   glutathione -> L-cysteinylglycine + 5-oxo-L-proline  (cytoplasm)
   Genes: RHTO_01306
   Note: Included by getModelFromHomology

519. r_4260_reverse
   2-oxoglutarate + L-cysteinylglycine -> H2O + N-(4-oxoglutarate)-L-cysteinylglycine  (cytoplasm)
   Genes: RHTO_04812

520. Deaminated glutathione amidase (dGSH amidase) (EC 3.5.1.-) (Nitrilase homolog 1)
   H2O + N-(4-oxoglutarate)-L-cysteinylglycine -> 2-oxoglutarate + L-cysteinylglycine  (cytoplasm)
   Genes: RHTO_04812
   Note: Included by getModelFromHomology

521. r_0018_reverse
   2-oxoglutarate + L-2-aminoadipate -> 2-oxoadipic acid + L-glutamate  (cytoplasm)
   Genes: RHTO_07353

522. r_0216_reverse
   L-glutamate + oxaloacetate -> 2-oxoglutarate + L-aspartate  (cytoplasm)
   Genes: RHTO_00425

523. r_1063_reverse
   2-oxoglutarate + L-tyrosine -> 3-(4-hydroxyphenyl)pyruvate + L-glutamate  (cytoplasm)
   Genes: RHTO_00143 or RHTO_07034

524. r_0663_reverse
   (S)-3-methyl-2-oxopentanoate + L-glutamate -> 2-oxoglutarate + L-isoleucine  (cytoplasm)
   Genes: RHTO_05760

525. r_4336_reverse
   2-oxoglutarate + ammonium -> H2O + 2-Oxoglutaramate  (cytoplasm)
   Genes: RHTO_07050

526. r_0699_reverse
   4-methyl-2-oxopentanoate + L-glutamate -> 2-oxoglutarate + L-leucine  (cytoplasm)
   Genes: RHTO_05760

527. r_0851_reverse
   keto-phenylpyruvate + L-glutamate -> 2-oxoglutarate + L-phenylalanine  (cytoplasm)
   Genes: RHTO_00143 or RHTO_07034

528. r_1087_reverse
   3-methyl-2-oxobutanoate + L-glutamate -> 2-oxoglutarate + L-valine  (cytoplasm)
   Genes: RHTO_05760

529. r_4211_reverse
   H+ + 3 H2O + L-glutamate + phosphate + pyridoxal 5'-phosphate -> glyceraldehyde 3-phosphate + L-glutamine + aldehydo-D-ribose 5-phosphate  (cytoplasm)
   Genes: RHTO_04320

530. r_4212_reverse
   H+ + 3 H2O + L-glutamate + phosphate + pyridoxal 5'-phosphate -> D-ribulose 5-phosphate + glyceraldehyde 3-phosphate + L-glutamine  (cytoplasm)
   Genes: RHTO_04321

531. r_4226_reverse
   L-glutamate + pyruvate -> 2-oxoglutarate + L-alanine  (cytoplasm)
   Genes: RHTO_04103

532. r_2112_reverse
   L-alanine + kynurenic acid -> L-kynurenine + pyruvate  (cytoplasm)
   Genes: RHTO_07353

533. r_2119_reverse
   L-tyrosine + pyruvate -> 3-(4-hydroxyphenyl)pyruvate + L-alanine  (cytoplasm)
   Genes: RHTO_07034

534. r_2117_reverse
   keto-phenylpyruvate + L-alanine -> L-phenylalanine + pyruvate  (cytoplasm)
   Genes: RHTO_07034

535. r_4184_reverse
   2 pyruvate -> 4-hydroxy-4-methyl-2-oxoglutarate  (cytoplasm)
   Genes: RHTO_03212

536. y300065_reverse
   hydroxypyruvate + L-alanine -> L-serine + pyruvate  (cytoplasm)
   Genes: RHTO_05191

537. y300063_reverse
   L-cysteinylglycine + L-glutamate -> glutathione + H2O  (cytoplasm)
   Genes: RHTO_06762

538. r_0987_reverse
   formate + glutathione + H+ -> H2O + S-formylglutathione  (cytoplasm)
   Genes: RHTO_04109

539. r_0484_reverse
   glutathione disulfide + 2 H2O -> 2 glutathione + hydrogen peroxide  (mitochondrion)
   Genes: RHTO_04201

540. r_0523_reverse
   6-[6-(2-aminoethylphosphoryl)-alpha-mannosyl-(1->6)-2-(2-aminoethylphosphoryl)-alpha-mannosyl-(1->6)-alpha-2-(2-aminoethylphosphoryl)mannosyl-(1->4)-alpha-glucosaminyl]-O-acyl-1-phosphatidyl-1D-myo-inositol + diglyceride backbone -> 6-O-{alpha-D-mannosyl-(1->2)-alpha-D-mannosyl-(1->6)-2-O-[(2-aminoethyl)phosphoryl]-alpha-D-mannosyl-(1->4)-alpha-D-glucosaminyl}-O-acyl-1-phosphatidyl-1D-myo-inositol + phosphatidylethanolamine backbone  (endoplasmic reticulum)
   Genes: RHTO_04838

541. r_0529_reverse
   dADP + GDP -> dATP + GMP  (cytoplasm)
   Genes: RHTO_00759

542. Inosine triphosphate pyrophosphatase (ITPase) (Inosine triphosphatase) (EC 3.6.1.9) (Hydroxylaminopurine sensitivity protein 1) (Non-canonical purine NTP pyrophosphatase) (Non-standard purine NTP pyrophosphatase) (Nucleoside-triphosphate diphosphatase) (Nucleoside-triphosphate pyrophosphatase) (NTPase)
   dATP + H2O -> dAMP + diphosphate + H+  (cytoplasm)
   Genes: RHTO_07202
   Note: Included by getModelFromHomology

543. RNA pseudoreaction
   0.0342 AMP + 0.0613 CMP + 0.0523 GMP + 0.0324 UMP -> RNA  (cytoplasm)
   Note: Modeling reaction

544. r_0542_reverse
   homoisocitrate -> but-1-ene-1,2,4-tricarboxylic acid + H2O  (mitochondrion)
   Genes: RHTO_00539 or RHTO_05318 or RHTO_08030

545. r_0027_reverse
   but-1-ene-1,2,4-tricarboxylic acid + H2O -> homocitrate  (mitochondrion)
   Genes: RHTO_05318

546. r_0570_reverse
   H2O + IMP -> phosphoribosyl-formamido-carboxamide  (cytoplasm)
   Genes: RHTO_04819

547. r_0664_reverse
   (S)-3-methyl-2-oxopentanoate + L-glutamate -> 2-oxoglutarate + L-isoleucine  (mitochondrion)
   Genes: RHTO_08045

548. r_4261_reverse
   2-oxoglutarate + L-cysteinylglycine -> H2O + N-(4-oxoglutarate)-L-cysteinylglycine  (mitochondrion)
   Genes: RHTO_04812

549. Deaminated glutathione amidase (dGSH amidase) (EC 3.5.1.-) (Nitrilase homolog 1)
   H2O + N-(4-oxoglutarate)-L-cysteinylglycine -> 2-oxoglutarate + L-cysteinylglycine  (mitochondrion)
   Genes: RHTO_04812
   Note: Included by getModelFromHomology

550. r_0667_reverse
   prenyl diphosphate(3-) -> isopentenyl diphosphate  (cytoplasm)
   Genes: RHTO_05138

551. r_0668_reverse
   ADP + itaconyl-CoA + phosphate -> ATP + CoA + itaconate  (mitochondrion)
   Genes: RHTO_05264 and RHTO_01205

552. r_0672_reverse
   erythro-4-hydroxy-L-glutamic acid + H+ + NADH -> 1-pyrroline-3-hydroxy-5-carboxylic acid + 2 H2O + NAD  (mitochondrion)
   Genes: RHTO_07378

553. r_0673_reverse
   erythro-4-hydroxy-L-glutamic acid + 2 H+ + NADH -> H2O + L-4-hydroxyglutamic semialdehyde + NAD  (mitochondrion)
   Genes: RHTO_07378

554. r_0674_reverse
   L-glutamate + pyruvate -> 2-oxoglutarate + L-alanine  (mitochondrion)
   Genes: RHTO_04103

555. r_4173_reverse
   L-alanine + (sulfur carrier)-SH -> (sulfur carrier)-H + L-cysteine  (mitochondrion)
   Genes: RHTO_01735

556. L-cysteine:sulfur-acceptor sulfurtransferase, EC 2.8.1.7
   (sulfur carrier)-H + L-cysteine -> L-alanine + (sulfur carrier)-SH  (mitochondrion)
   Genes: RHTO_01735
   Note: Included by getModelFromHomology

557. r_0676_reverse
   H+ + L-2-amino-3-oxobutanoate + NADPH -> L-allothreonine + NADP(+)  (cytoplasm)
   Genes: RHTO_06919

558. r_0700_reverse
   4-methyl-2-oxopentanoate + L-glutamate -> 2-oxoglutarate + L-leucine  (mitochondrion)
   Genes: RHTO_08045

559. r_0707_reverse
   leukotriene B4 -> H2O + leukotriene A4  (cytoplasm)
   Genes: RHTO_07641

560. leukotriene A4 hydrolase, EC 3.3.2.6
   H2O + leukotriene A4 -> (5S,6S)-di-HETE  (cytoplasm)
   Genes: RHTO_07641
   Note: Included by getModelFromHomology

561. r_0703_reverse
   (5S,6S)-di-HETE -> H2O + leukotriene A4  (cytoplasm)
   Genes: RHTO_07641

562. leukotriene A4 hydrolase, EC 3.3.2.6
   H2O + leukotriene A4 -> Delta(6)-trans,Delta(8)-cis-leukotriene B4  (cytoplasm)
   Genes: RHTO_07641
   Note: Included by getModelFromHomology

563. r_0705_reverse
   Delta(6)-trans,Delta(8)-cis-leukotriene B4 -> H2O + leukotriene A4  (cytoplasm)
   Genes: RHTO_07641

564. r_0708_reverse
   leukotriene B4 -> H2O + leukotriene A4  (nucleus)
   Genes: RHTO_07641

565. leukotriene A4 hydrolase, EC 3.3.2.6
   H2O + leukotriene A4 -> (5S,6S)-di-HETE  (nucleus)
   Genes: RHTO_07641
   Note: Included by getModelFromHomology

566. r_0704_reverse
   (5S,6S)-di-HETE -> H2O + leukotriene A4  (nucleus)
   Genes: RHTO_07641

567. leukotriene A4 hydrolase, EC 3.3.2.6
   H2O + leukotriene A4 -> Delta(6)-trans,Delta(8)-cis-leukotriene B4  (nucleus)
   Genes: RHTO_07641
   Note: Included by getModelFromHomology

568. r_0706_reverse
   Delta(6)-trans,Delta(8)-cis-leukotriene B4 -> H2O + leukotriene A4  (nucleus)
   Genes: RHTO_07641

569. r_0713_reverse
   H+ + NADH + oxaloacetate -> (S)-malate + NAD  (mitochondrion)
   Genes: RHTO_04363

570. r_0451_reverse
   (S)-malate -> fumarate + H2O  (mitochondrion)
   Genes: RHTO_05746

571. r_1021_reverse
   fumarate + ubiquinol-6 -> succinate + ubiquinone-6  (mitochondrion)
   Genes: RHTO_00723 and RHTO_05714 and RHTO_00534 and RHTO_06068

572. r_0454_reverse
   FAD + succinate -> FADH2 + fumarate  (mitochondrion)
   Genes: RHTO_05714

573. y300059_reverse
   acetoacetyl-CoA + succinate -> acetoacetate + succinyl-CoA  (mitochondrion)
   Genes: RHTO_06125

574. r_0715_reverse
   H+ + NADH + oxaloacetate -> (S)-malate + NAD  (peroxisome)
   Genes: RHTO_03745

575. r_0723_reverse
   D-fructose 6-phosphate -> D-mannose 6-phosphate  (cytoplasm)
   Genes: RHTO_04622

576. r_0902_reverse
   D-mannose 6-phosphate -> D-mannose 1-phosphate  (cytoplasm)
   Genes: RHTO_04193

577. r_0724_reverse
   10-formyl-THF + H+ -> 5,10-methenyl-THF + H2O  (mitochondrion)
   Genes: RHTO_02988

578. r_0733_reverse
   5,10-methenyl-THF + NADPH -> 5,10-methylenetetrahydrofolate + NADP(+)  (mitochondrion)
   Genes: RHTO_02988

579. r_0503_reverse
   5,10-methylenetetrahydrofolate + H2O + L-glycine -> L-serine + THF  (mitochondrion)
   Genes: RHTO_04131

580. r_0769_reverse
   AMP + diphosphate + H+ + L-glutamate + NAD -> ATP + deamido-NAD(+) + H2O + L-glutamine  (nucleus)
   Genes: RHTO_04235

581. r_0802_reverse
   ADP + dITP -> ATP + dIDP  (cytoplasm)
   Genes: RHTO_03292

582. r_0815_reverse
   H+ + L-cystathionine + succinate -> L-cysteine + O-succinyl-L-homoserine  (cytoplasm)
   Genes: RHTO_00815 or RHTO_01498 or RHTO_02122

583. r_4214_reverse
   L-cysteine + L-glycine -> H2O + L-cysteinylglycine  (cytoplasm)
   Genes: RHTO_06921

584. r_0820_reverse
   orotate + PRPP -> diphosphate + orotidine 5'-(dihydrogen phosphate)  (cytoplasm)
   Genes: RHTO_03695

585. r_0950_reverse
   alpha-D-ribose 1-phosphate(2-) + guanine -> guanosine + phosphate  (mitochondrion)
   Genes: RHTO_05997

586. r_0955_reverse
   hydrogen peroxide + pyridoxal 5'-phosphate -> oxygen + pyridoxine 5'-phosphate  (cytoplasm)
   Genes: RHTO_03660

587. r_1031_reverse
   5,6,7,8-tetrahydrofolyl-L-glutamic acid + ADP + H+ + phosphate -> ATP + L-glutamate + THF  (cytoplasm)
   Genes: RHTO_03440 or RHTO_05405

588. r_1069_reverse
   diphosphate + UDP-N-acetyl-alpha-D-glucosamine -> H+ + N-acetyl-alpha-D-glucosamine 1-phosphate + UTP  (cytoplasm)
   Genes: RHTO_00287

589. r_0882_reverse
   N-acetyl-alpha-D-glucosamine 1-phosphate -> N-acetyl-D-glucosamine 6-phosphate  (cytoplasm)
   Genes: RHTO_01639

590. r_0760_reverse
   CoA + H+ + N-acetyl-D-glucosamine 6-phosphate -> acetyl-CoA + alpha-D-glucosamine 6-phosphate  (cytoplasm)
   Genes: RHTO_04876

591. r_0890_reverse
   alpha-D-glucosamine 6-phosphate -> alpha-D-glucosamine 1-phosphate  (cytoplasm)
   Genes: RHTO_01639

592. r_1070_reverse
   UDP-D-galactose -> UDP-D-glucose  (cytoplasm)
   Genes: RHTO_00391

593. r_1084_reverse
   diphosphate + UDP-D-glucose -> D-glucose 1-phosphate + H+ + UTP  (cytoplasm)
   Genes: RHTO_06551

594. r_0888_reverse
   D-glucose 1-phosphate -> D-glucose 6-phosphate  (cytoplasm)
   Genes: RHTO_07820

595. r_1071_reverse
   D-glucose 1-phosphate + UDP-D-galactose -> alpha-D-galactose 1-phosphate + UDP-D-glucose  (cytoplasm)
   Genes: RHTO_06405

596. r_1088_reverse
   3-methyl-2-oxobutanoate + L-glutamate -> 2-oxoglutarate + L-valine  (mitochondrion)
   Genes: RHTO_08045

597. r_1095_reverse
   H2O + pseudouridine 5'-phosphate -> ribose-5-phosphate + uracil  (cytoplasm)
   Genes: RHTO_00892 or RHTO_01163 or RHTO_02180

598. r_1667_reverse
   bicarbonate + H+ -> CO2 + H2O  (cytoplasm)
   Genes: RHTO_04980

599. r_1704_reverse
   ADP + dCDP -> ATP + dCMP  (cytoplasm)
   Genes: RHTO_06216

600. r_1729_reverse
   ADP + dADP -> ATP + dAMP  (cytoplasm)
   Genes: RHTO_04701

601. r_1887_reverse
   1-pyrroline-5-carboxylate + H+ + H2O -> L-glutamic 5-semialdehyde  (cytoplasm)

602. r_2168_reverse
   H2O + trans-tetradec-2-enoyl-CoA -> (S)-3-hydroxytetradecanoyl-CoA  (endoplasmic reticulum membrane)
   Genes: RHTO_03657

603. r_2169_reverse
   H2O + trans-hexadec-2-enoyl-CoA -> (S)-3-hydroxypalmitoyl-CoA  (endoplasmic reticulum membrane)
   Genes: RHTO_03657

604. r_2170_reverse
   H2O + trans-octadec-2-enoyl-CoA -> 3-hydroxyoctadecanoyl-CoA  (endoplasmic reticulum membrane)
   Genes: RHTO_03657

605. r_2171_reverse
   H2O + trans-icos-2-enoyl-CoA -> 3-hydroxyicosanoyl-CoA  (endoplasmic reticulum membrane)
   Genes: RHTO_03657

606. r_2172_reverse
   H2O + trans-docos-2-enoyl-CoA -> 3-hydroxydocosanoyl-CoA  (endoplasmic reticulum membrane)
   Genes: RHTO_03657

607. r_2173_reverse
   H2O + trans-tetracos-2-enoyl-CoA -> 3-hydroxytetracosanoyl-CoA  (endoplasmic reticulum membrane)
   Genes: RHTO_03657

608. r_2174_reverse
   H2O + trans-hexacos-2-enoyl-CoA -> (S)-3-hydroxyhexacosanoyl-CoA  (endoplasmic reticulum membrane)
   Genes: RHTO_03657

609. r_2305_reverse
   isocitrate -> cis-aconitate + H2O  (cytoplasm)
   Genes: RHTO_00539 or RHTO_08030

610. r_0303_reverse
   cis-aconitate + H2O -> citrate  (cytoplasm)
   Genes: RHTO_00539 or RHTO_08030

611. r_4152_reverse
   ferroheme b + Apocytochrome c -> Cytochrome c  (mitochondrion)
   Genes: RHTO_02286 or RHTO_07696

612. r_4153_reverse
   H+ + NADH + diacetyl -> (R)-acetoin + NAD  (cytoplasm)
   Genes: RHTO_04102

613. r_0003_reverse
   (R)-acetoin + H+ + NADH -> (R,R)-2,3-butanediol + NAD  (cytoplasm)
   Genes: RHTO_04102

614. r_4160_reverse
   AMP + 2 H+ + D-ribofuranose 5-phosphate -> H2O + ADP-ribose  (cytoplasm)
   Genes: RHTO_02512

615. r_4170_reverse
   N-Acetyl-D-glucosaminyldiphosphodolichol + UMP -> dolichyl phosphate + UDP-N-acetyl-alpha-D-glucosamine  (endoplasmic reticulum)
   Genes: RHTO_05521

616. r_0521_reverse
   6-O-{alpha-D-mannosyl-(1->6)-2-O-[(2-aminoethyl)phosphoryl]-alpha-D-mannosyl-(1->4)-alpha-D-glucosaminyl}-O-acyl-1-phosphatidyl-1D-myo-inositol + dolichyl phosphate -> 6-O-{2-O-[(2-aminoethyl)phosphoryl]-alpha-D-mannosyl-(1->4)-alpha-D-glucosaminyl}-O-acyl-1-phosphatidyl-1D-myo-inositol + dolichyl D-mannosyl phosphate  (endoplasmic reticulum)
   Genes: RHTO_01588

617. r_0520_reverse
   6-O-{2-O-[(2-aminoethyl)phosphoryl]-alpha-D-mannosyl-(1->4)-alpha-D-glucosaminyl}-O-acyl-1-phosphatidyl-1D-myo-inositol -> 6-O-[alpha-D-mannosyl-(1->4)-alpha-D-glucosaminyl]-O-acyl-1-phosphatidyl-1D-myo-inositol + phosphatidylethanolamine backbone  (endoplasmic reticulum)
   Genes: RHTO_04504

618. Alpha-1,2-mannosyltransferase ALG9 (EC 2.4.1.259) (EC 2.4.1.261) (Asparagine-linked glycosylation protein 9) (Dol-P-Man:Man(6)GlcNAc(2)-PP-Dol alpha-1,2-mannosyltransferase) (Dol-P-Man:Man(8)GlcNAc(2)-PP-Dol alpha-1,2-mannosyltransferase)
   dolichyl D-mannosyl phosphate + G10597 -> dolichyl phosphate + G00007  (endoplasmic reticulum)
   Genes: RHTO_00321
   Note: Included by getModelFromHomology

619. r_4313_reverse
   dolichyl phosphate + H+ + G10596 -> dolichyl D-mannosyl phosphate + G10595  (endoplasmic reticulum)
   Genes: RHTO_00321

620. r_4314_reverse
   dolichyl phosphate + G00007 -> dolichyl D-mannosyl phosphate + G10597  (endoplasmic reticulum)
   Genes: RHTO_00321

621. r_4316_reverse
   dolichyl phosphate + G10597 -> dolichyl D-mannosyl phosphate + G10596  (endoplasmic reticulum)
   Genes: RHTO_05449

622. r_4320_reverse
   dolichyl phosphate + H+ + G10598 -> Dolichyl beta-D-glucosyl phosphate + G00007  (endoplasmic reticulum)
   Genes: RHTO_07577

623. dolichyl beta-D-glucosyl phosphate:D-Man-alpha-(1->2)-D-Man-alpha-(1->2)-D-Man-alpha-(1->3)-[D-Man-alpha-(1->2)-D-Man-alpha-(1->3)-[D-Man-alpha-(1->2)-D-Man-alpha-(1->6)]-D-Man-alpha-(1->6)]-D-Man-beta-(1->4)-D-GlcNAc-beta-(1->4)-D-GlcNAc-diphosphodolichol alpha-1,3-glucosyltransferase, EC 2.4.1.267
   Dolichyl beta-D-glucosyl phosphate + G00007 -> dolichyl phosphate + H+ + G10598  (endoplasmic reticulum)
   Genes: RHTO_07577
   Note: Included by getModelFromHomology

624. r_4321_reverse
   dolichyl phosphate + H+ + G10599 -> Dolichyl beta-D-glucosyl phosphate + G10598  (endoplasmic reticulum)
   Genes: RHTO_02439

625. r_4328_reverse
   UDP + Dolichyl beta-D-glucosyl phosphate -> dolichyl phosphate + UDP-D-glucose  (endoplasmic reticulum)
   Genes: RHTO_00715

626. r_4175_reverse
   H+ + NADH + 3-chlorobenzaldehyde -> NAD + 3-chlorobenzyl alcohol  (cytoplasm)
   Genes: RHTO_03075 or RHTO_05962

627. r_4176_reverse
   H+ + NADH + 3-hydroxybenzaldehyde -> NAD + 3-hydroxybenzyl alcohol  (cytoplasm)
   Genes: RHTO_03075 or RHTO_05962

628. r_4177_reverse
   H+ + NADH + 3-methylbenzaldehyde -> NAD + 3-methylbenzyl alcohol  (cytoplasm)
   Genes: RHTO_03075 or RHTO_05962

629. r_4178_reverse
   H+ + NADH + p-cumic aldehyde -> NAD + 4-isopropylbenzyl alcohol  (cytoplasm)
   Genes: RHTO_03075 or RHTO_05962

630. r_4179_reverse
   H+ + NADH + 4-methylbenzaldehyde -> NAD + 4-methylbenzyl alcohol  (cytoplasm)
   Genes: RHTO_03075 or RHTO_05962

631. r_4180_reverse
   H+ + NADH + benzaldehyde -> NAD + benzyl alcohol  (cytoplasm)
   Genes: RHTO_03075 or RHTO_05962

632. r_4190_reverse
   hydrogen peroxide + oxygen -> 2 H+ + 2 superoxide  (mitochondrion)
   Genes: RHTO_00206

633. r_4196_reverse
   H+ + NAD + 2 Ferrocytochrome b5 -> NADH + 2 Ferricytochrome b5  (endoplasmic reticulum)
   Genes: RHTO_06231 or RHTO_06455

634. r_4197_reverse
   H+ + NAD + 2 Ferrocytochrome b5 -> NADH + 2 Ferricytochrome b5  (mitochondrion)
   Genes: RHTO_06231 or RHTO_06455

635. r_4199_reverse
   HX + R-S-glutathione -> RX + glutathione  (endoplasmic reticulum)
   Genes: RHTO_00450

636. r_4200_reverse
   HX + R-S-glutathione -> glutathione + RX  (cytoplasm)
   Genes: RHTO_00710

637. r_4207_reverse
   HX + R-S-glutathione -> RX + glutathione  (peroxisome)
   Genes: RHTO_00710

638. r_4208_reverse
   glutathione disulfide + ascorbate -> 2 glutathione + dehydroascorbate  (cytoplasm)
   Genes: RHTO_00710

639. r_4209_reverse
   glutathione disulfide + ascorbate -> 2 glutathione + dehydroascorbate  (peroxisome)
   Genes: RHTO_00710

640. r_4220_reverse
   H+ + phosphate + 4-nitrophenol -> H2O + 4-nitrophenyl phosphate  (cytoplasm)
   Genes: RHTO_00841

641. r_4236_reverse
   H2O + methylglyoxal -> (R)-lactate + H+  (cytoplasm)
   Genes: RHTO_04781

642. r_4240_reverse
   H+ + Dolichyl diphosphate + G00009 -> Protein asparagine + G00008  (endoplasmic reticulum)
   Genes: RHTO_02269

643. r_4251_reverse
   diphosphate + H+ + CDP-diacylglycerol -> CTP + phosphatidate  (mitochondrion)
   Genes: RHTO_06426

644. r_4252_reverse
   3 H2O + nicotinamide + ADP-5-ethyl-4-methylthiazole-2-carboxylate -> L-glycine + NAD + Sulfur donor  (cytoplasm)
   Genes: RHTO_05679

645. r_4215_reverse
   L-glycine + S-Substituted L-cysteine -> H2O + R-S-Cysteinylglycine  (cytoplasm)
   Genes: RHTO_06921

646. r_4218_reverse
   L-glycine + tRNA(Ala) -> H2O + Glycyl-tRNA(Ala)  (cytoplasm)
   Genes: RHTO_05018

647. D-aminoacyl-tRNA deacylase (DTD) (EC 3.1.1.96) (D-tyrosyl-tRNA(Tyr) deacylase) (Gly-tRNA(Ala) deacylase) (EC 3.1.1.-)
   H2O + Glycyl-tRNA(Ala) -> L-glycine + tRNA(Ala)  (cytoplasm)
   Genes: RHTO_05018
   Note: Included by getModelFromHomology

648. y300066_reverse
   hydroxypyruvate + L-glycine -> glyoxylate + L-serine  (cytoplasm)
   Genes: RHTO_05191

649. r_4315_reverse
   glyoxylate + H+ + NADH -> NAD + glycolate  (cytoplasm)
   Genes: RHTO_05831

650. r_4274_reverse
   2-oxobutanoate + ammonium + H+ + succinate -> H2O + O-succinyl-L-homoserine  (cytoplasm)
   Genes: RHTO_00815

651. r_4288_reverse
   beta-D-Glucose 6-phosphate -> alpha-D-Glucose 6-phosphate  (cytoplasm)
   Genes: RHTO_02621

652. r_4291_reverse
   2 H+ + NADH + D-Glycerate -> D-glyceraldehyde + H2O + NAD  (cytoplasm)
   Genes: RHTO0S_21e01882g

653. r_4292_reverse
   gamma-aminobutyrate + 2 H+ + NADPH -> 4-aminobutanal + H2O + NADP(+)  (cytoplasm)
   Genes: RHTO0S_21e01882g

654. r_4296_reverse
   3 H+ + NADH + D-Glucarate -> 2 H2O + NAD + D-Glucuronolactone  (cytoplasm)
   Genes: RHTO0S_21e01882g

655. r_4297_reverse
   H+ + NADH + 4-Trimethylammoniobutanoate -> H2O + NAD + 4-Trimethylammoniobutanal  (cytoplasm)
   Genes: RHTO0S_21e01882g

656. r_4298_reverse
   2 H+ + NADH + Methylmalonate -> H2O + NAD + (S)-Methylmalonate semialdehyde  (cytoplasm)
   Genes: RHTO0S_21e01882g

657. r_4299_reverse
   H+ + NADH + Imidazole-4-acetate -> H2O + NAD + Imidazole-4-acetaldehyde  (cytoplasm)
   Genes: RHTO0S_21e01882g

658. r_4301_reverse
   H+ + NADH + 5-Hydroxyindoleacetate -> H2O + NAD + 5-Hydroxyindoleacetaldehyde  (cytoplasm)
   Genes: RHTO0S_21e01882g

659. r_4302_reverse
   2 H+ + NADH + 4-Acetamidobutanoate -> H2O + NAD + N4-Acetylaminobutanal  (cytoplasm)
   Genes: RHTO0S_21e01882g

660. r_4303_reverse
   2 H+ + trans-3-Chloroacrylic acid -> H2O + trans-3-Chloroallyl aldehyde  (cytoplasm)
   Genes: RHTO0S_21e01882g

661. r_4304_reverse
   2 H+ + cis-3-Chloroacrylic acid -> H2O + cis-3-Chloroallyl aldehyde  (cytoplasm)
   Genes: RHTO0S_21e01882g

662. r_4305_reverse
   H+ + NADH + Chloroacetic acid -> H2O + NAD + Chloroacetaldehyde  (cytoplasm)
   Genes: RHTO0S_21e01882g